Organism: Mus musculus
Category: Metabolite Pathway / Metabolic
Propagated by homology from PW017449

## Description
A triglyceride (TG, triacylglycerol, TAG, or triacylglyceride) is an ester derived from glycerol and three fatty acids. Triglycerides are the main constituents of body fat in humans and other animals, as well as vegetable fat. They are also present in the blood to enable the bidirectional transference of adipose fat and blood glucose from the liver, and are a major component of human skin oils. (Wikipedia) De novo biosynthesis of triglycerides is also known as the phosphatidic acid pathway, and it is mainly associated with the liver and adipose tissue. All membrane-localized enzymes are coloured dark green in the image. First, dihydroxyacetone phosphate (or glycerone phosphate) from glycolysis is used by the cytosolic enzyme glycerol-3-phosphate dehydrogenase [NAD(+)] to synthesize sn-glycerol 3-phosphate. Second, the mitochondrial outer membrane enzyme glycerol-3-phosphate acyltransferase esterifies an acyl-group to the sn-1 position of sn-glycerol 3-phosphate to form 1-acyl-sn-glycerol 3-phosphate (lysophosphatidic acid or LPA). The next three steps are localized to the endoplasmic reticulum membrane. The enzyme 1-acyl-sn-glycerol-3-phosphate acyltransferase converts LPA into phosphatidic acid (1,2-diacyl-sn-glycerol 3-phosphate) by esterifying an acyl-group to the sn-2 position of the glycerol backbone. Next, magnesium-dependent phosphatidate phosphatase catalyzes the conversion of phosphatidic acid into diacylglycerol. Last, the enzyme diacylglycerol O-acyltransferase synthesizes triacylglycerol from diacylglycerol and a fatty acyl-CoA.

## Proteins
Glycerol-3-phosphate dehydrogenase [NAD(+)], cytoplasmic (Gpd1, P13707)

## Metabolites
Coenzyme A; DG(14:0/24:1(15Z)/0:0); Dihydroxyacetone phosphate; Glycerol 3-phosphate; Hydrogen Ion; LysoPA(14:0/0:0); NAD; NADH; Nervonoyl-CoA; PA(14:0/24:1(15Z)); Phosphate; Tetradecanoyl-CoA ; TG(14:0/24:1(15Z)/16:0); Water

## Reactions among these elements
1. Dihydroxyacetone phosphate + NADH => Glycerol 3-phosphate + NAD; catalysed by Glycerol-3-phosphate dehydrogenase [NAD(+)], cytoplasmic (Gpd1)
2. Tetradecanoyl-CoA  + Glycerol 3-phosphate => Coenzyme A + LysoPA(14:0/0:0); catalysed by Glycerol-3-phosphate acyltransferase (Gpam), glycerol-3-phosphate acyltransferase
3. LysoPA(14:0/0:0) + Nervonoyl-CoA => Coenzyme A + PA(14:0/24:1(15Z)); catalysed by 1-Acyl-sn-glycerol-3-phosphate acyltransferase (Agpat2)
4. PA(14:0/24:1(15Z)) + Water => DG(14:0/24:1(15Z)/0:0) + Phosphate; catalysed by Phosphatidate phosphatase (Lpin1)

## References
PMID 3027100, PMID 3755721, PMID 3015943, PMID 1721057, PMID 16682971, PMID 16141072, PMID 9299423, PMID 14656967, PMID 15367102, PMID 11792863, PMID 11138012, PMID 9789033

Pathway: De Novo Triacylglycerol Biosynthesis TG(14:0/24:1(15Z)/16:0) (SMP0132029, PW133697)